blankName (saracardoso/Metabolic_Models): Transport reactions (part 14 of 21)
Organism: Homo sapiens
4034 reactions and 586 genes.

2667. Vesicular Transport (MAR02316), EC 3.1.1.13
   gamma-linolenate [lysosome] => gamma-linolenate [endoplasmic reticulum]
   Evidence: PMID 11023036, 12739169, 12856180, 12883891, 1554704, 18021224, 4553030, 793184, 8725559, 8781017 Closed in the default model.

2668. Vesicular Transport (MAR02318), EC 3.1.1.13
   oleate [lysosome] => oleate [endoplasmic reticulum]
   Evidence: PMID 11023036, 12739169, 12856180, 12883891, 1554704, 18021224, 4553030, 793184, 8725559, 8781017 Closed in the default model.

2669. Vesicular Transport (MAR02320), EC 3.1.1.13
   palmitolate [lysosome] => palmitolate [endoplasmic reticulum]
   Evidence: PMID 11023036, 12739169, 12856180, 12883891, 1554704, 18021224, 4553030, 793184, 8725559, 8781017

2670. Vesicular Transport (MAR02333)
   linolenate [lysosome] => linolenate [endoplasmic reticulum]
   Evidence: PMID 11023036, 12739169, 12856180, 12883891, 1554704, 18021224, 4553030, 793184, 8725559, 8781017

2671. Vesicular Transport (MAR02335)
   dihomo-gamma-linolenate [lysosome] => dihomo-gamma-linolenate [endoplasmic reticulum]
   Evidence: PMID 11023036, 12739169, 12856180, 12883891, 1554704, 18021224, 4553030, 793184, 8725559, 8781017

2672. Free Diffusion (MAR02346), EC 4.2.1.1
   formaldehyde [extracellular] <=> formaldehyde [cytosol]
   Evidence: PMID 10938543, 11493685, 12713833, 12747791, 14640555, 17259996, 17504134, 17826101, 7011879, 7672338

2673. MAR08532
   formaldehyde [cytosol] => formaldehyde [mitochondria] Closed in the default model.

2674. MAR03867
   formaldehyde [cytosol] <=> formaldehyde [peroxisome]

2675. MAR08531
   formaldehyde [cytosol] => formaldehyde [lysosome] Closed in the default model.

2676. Facilitated Diffusion (MAR02351), EC 4.2.1.1
   Pi [cytosol] => Pi [extracellular]
   Evidence: PMID 10938543, 11493685, 12713833, 12747791, 14640555, 17259996, 17504134, 17826101, 7011879, 7672338 Closed in the default model.

2677. Postulated Transport Reaction (MAR02379), EC 2.3.1.86
   palmitoleoyl-CoA [cytosol] => palmitoleoyl-CoA [mitochondria] Closed in the default model.

2678. Utilized Transport (MAR02479)
   gamma-linolenoyl-CoA [cytosol] <=> gamma-linolenoyl-CoA [endoplasmic reticulum]
   Evidence: PMID 10049700, 10574970, 11389679, 11557028, 11564694, 12824232, 12930836, 14574404, 16288981, 911815

2679. Utilized Transport (MAR02481)
   dihomo-gamma-linolenoyl-CoA [cytosol] <=> dihomo-gamma-linolenoyl-CoA [endoplasmic reticulum]
   Evidence: PMID 10049700, 10574970, 11389679, 11557028, 11564694, 12824232, 12930836, 14574404, 16288981, 911815

2680. Phosphate Transport In/Out via Na+ Symporter (MAR04411)
   1.5 Na+ [extracellular] + Pi [extracellular] <=> 1.5 Na+ [cytosol] + Pi [cytosol]
   Genes: SLC20A1 or SLC20A2
   Evidence: PMID 12759754

2681. Transport of Acetylcarnitine from Peroxisomes to Cytosol (MAR04645)
   O-acetylcarnitine [peroxisome] <=> O-acetylcarnitine [cytosol]
   Genes: SLC25A20
   Evidence: PMID 11257506

2682. O-Acetylcarnintine Transport into Mitochondria via Diffusion (MAR00060), EC 3.1.3.2
   O-acetylcarnitine [cytosol] <=> O-acetylcarnitine [mitochondria]
   Genes: SLC25A20
   Evidence: PMID 14598172, 977593

2683. Transport of O-Acetylcarnitine (MAR09912)
   Na+ [cytosol] + O-acetylcarnitine [cytosol] => Na+ [extracellular] + O-acetylcarnitine [extracellular]
   Genes: SLC22A5 Closed in the default model.

2684. Transport of Acetyl Carnitine (MAR11250)
   O-acetylcarnitine [extracellular] <=> O-acetylcarnitine [cytosol]

2685. Transport of Dimethylnonanoylcarnitine from Peroxisomes to Cytosol (MAR04782)
   4,8-dimethylnonanoylcarnitine [peroxisome] <=> 4,8-dimethylnonanoylcarnitine [cytosol]
   Genes: SLC25A20

2686. Transport of Docosapentenoylcoa into Peroxisomes. (MAR04793)
   (4Z,7Z,10Z,13Z,16Z)-docosapentaenoyl-CoA [cytosol] + ATP [cytosol] + H2O [cytosol] => (4Z,7Z,10Z,13Z,16Z)-docosapentaenoyl-CoA [peroxisome] + ADP [cytosol] + H+ [cytosol] + Pi [cytosol]
   Genes: ABCD1 and ABCD2
   Evidence: PMID 18854420

2687. Transport of 13-Docosenoylcoa into Peroxisomes (MAR04803)
   ATP [cytosol] + H2O [cytosol] + 13-Docosenoyl Coenzyme A [cytosol] => ADP [cytosol] + H+ [cytosol] + Pi [cytosol] + 13-Docosenoyl Coenzyme A [peroxisome]
   Genes: ABCD1 and ABCD2
   Evidence: PMID 18854420

2688. Transport of Behenoylcoa into Peroxisomes (MAR04811)
   ATP [cytosol] + docosanoyl-CoA [cytosol] + H2O [cytosol] => ADP [cytosol] + docosanoyl-CoA [peroxisome] + H+ [cytosol] + Pi [cytosol]
   Genes: ABCD1 and ABCD2
   Evidence: PMID 18854420

2689. Transport of Nervonylcoa into Peroxisomes (MAR06597)
   (15Z)-tetracosenoyl-CoA [cytosol] + ATP [cytosol] + H2O [cytosol] => (15Z)-tetracosenoyl-CoA [peroxisome] + ADP [cytosol] + H+ [cytosol] + Pi [cytosol]
   Genes: ABCD1 and ABCD2
   Evidence: PMID 18854420

2690. Transport of Phytanoylcoa from Cytosol to Peroxisomes. (MAR06779)
   ATP [cytosol] + H2O [cytosol] + phytanoyl-CoA [cytosol] => ADP [cytosol] + H+ [cytosol] + phytanoyl-CoA [peroxisome] + Pi [cytosol]
   Genes: ABCD3
   Evidence: PMID 11356164

2691. Transport of Stearidonylcoa into Peroxisomes. (MAR06816)
   (6Z,9Z,12Z,15Z)-octadecatetraenoyl-CoA [cytosol] + ATP [cytosol] + H2O [cytosol] => ADP [cytosol] + H+ [cytosol] + Pi [cytosol] + (6Z,9Z,12Z,15Z)-octadecatetraenoyl-CoA [peroxisome]
   Genes: ABCD1

2692. Transport of Alanylalanine by the Apical Pept1 Amino Acid Transporters (MAR06862)
   H+ [extracellular] + D-alanyl-D-alanine [extracellular] => H+ [cytosol] + D-alanyl-D-alanine [cytosol]
   Genes: SLC15A1
   Evidence: PMID 7858848, 14965252, 14977407, 10330047 Closed in the default model.

2693. Transport of L-Carnosine by the Apical Pept1 Amino Acid Transporters (MAR06871)
   H+ [extracellular] + carnosine [extracellular] => carnosine [cytosol] + H+ [cytosol]
   Genes: SLC15A1
   Evidence: PMID 7858848, 14965252, 14977407, 10330047 Closed in the default model.

2694. Transport of Carnosine (MAR09821)
   carnosine [extracellular] <=> carnosine [cytosol]

2695. Transport of Glycyl-Glycine by the Apical Pept1 Amino Acid Transporters (MAR06899)
   Glycyl-Glycine [extracellular] => Glycyl-Glycine [cytosol]
   Genes: SLC15A1
   Evidence: PMID 7858848, 14965252, 14977407, 10330047 Closed in the default model.

2696. Hydrolysis of Glycylycine for Uptake (MAR06898)
   H2O + Glycyl-Glycine => 2 glycine  (cytosol)
   Genes: CNDP2 or CNDP1
   Evidence: PMID 6993048, 4652039, 4919261, 20178671, 12473676 Closed in the default model.

2697. Transport of Glycylphenylalanine by the Apical Pept1 Amino Acid Transporters (MAR06900)
   H+ [extracellular] + Glycyl-Phenylalanine [extracellular] => H+ [cytosol] + Glycyl-Phenylalanine [cytosol]
   Genes: SLC15A1
   Evidence: PMID 7858848, 14965252, 14977407, 10330047 Closed in the default model.

2698. Transport of Glycylsarcosine by the Apical Pept1 Amino Acid Transporters (MAR06917)
   H+ [extracellular] + Glycylsarcosine [extracellular] => H+ [cytosol] + Glycylsarcosine [cytosol]
   Genes: SLC15A1
   Evidence: PMID 7858848, 14965252, 14977407, 10330047

2699. Transport of L-Histidine by Hpt3 Or Hpt4 Peptide Transporters (MAR07101)
   H+ [lysosome] + histidine [lysosome] => H+ [cytosol] + histidine [cytosol]
   Genes: SLC15A3 or SLC15A4
   Evidence: PMID 16289537, 12905028, 17681807

2700. Transport of Leucylglycine by the Apical Pept1 Amino Acid Transporters (MAR07148)
   H+ [extracellular] + Leucyl-Glycine [extracellular] => H+ [cytosol] + Leucyl-Glycine [cytosol]
   Genes: SLC15A1
   Evidence: PMID 7858848, 14965252, 14977407, 10330047 Closed in the default model.

2701. Hydrolysis of Leucylglycine (MAR08979)
   H2O + Leucyl-Glycine => glycine + leucine  (cytosol) Closed in the default model.

2702. Efflux of Alpha-Tocopherol into the Lyphatics in Chylomicrons (MAR07658)
   alpha-tocopherol [cytosol] + ATP [cytosol] + H2O [cytosol] => ADP [cytosol] + alpha-tocopherol [extracellular] + H+ [cytosol] + Pi [cytosol]
   Genes: ABCA1
   Evidence: PMID 15213020, 17320165 Closed in the default model.

2703. Transport of 3Aib_D into Mitochondria (MAR07751)
   D-3-amino-isobutanoate [cytosol] <=> D-3-amino-isobutanoate [mitochondria]

2704. Diffusion of S-Adenosyl-L-Homocysteine (MAR07805)
   SAH [mitochondria] <=> SAH [cytosol]
   Evidence: PMID 8283303

2705. Transport of Q10 (MAR07819)
   ubiquinone [extracellular] <=> ubiquinone [cytosol]

2706. Transport of dATP into Mitochondria (MAR07821)
   dATP [cytosol] => dATP [mitochondria]
   Evidence: PMID 16816105, 17403938 Closed in the default model.

2707. Transport of dCTP into Mitochondria (MAR07823)
   dCTP [cytosol] => dCTP [mitochondria]
   Evidence: PMID 16816105, 17403938 Closed in the default model.

2708. Transport of dGTP into Mitochondria (MAR07926)
   dGTP [cytosol] => dGTP [mitochondria]
   Evidence: PMID 16816105, 17403938 Closed in the default model.

2709. Transport of Dihydroxyacetone Phosphate into Cytosol (MAR08111)
   DHAP [mitochondria] => DHAP [cytosol]

2710. MAR04393
   DHAP [cytosol] => DHAP [peroxisome]
   Evidence: PMID 17045662 Closed in the default model.

2711. Transport of Dihydroxyacetone Phosphate (MAR09825)
   DHAP [extracellular] <=> DHAP [cytosol]

2712. Transport of dTTP into Mitochondria (MAR08301)
   dTTP [cytosol] => dTTP [mitochondria]
   Evidence: PMID 16816105, 17403938 Closed in the default model.

2713. Acid Phosphatase (FMN), Extracellular (MAR08969)
   H2O + FMN => Pi + riboflavin  (extracellular)
   Genes: ACP1 or ALPI Closed in the default model.

2714. MAR08730
   ATP [cytosol] + H2O [cytosol] + riboflavin [extracellular] => ADP [cytosol] + H+ [cytosol] + Pi [cytosol] + riboflavin [cytosol]
   Genes: SLC52A3

2715. MAR06505
   riboflavin [cytosol] => riboflavin [extracellular] Closed in the default model.

2716. Secretion of Riboflavin (MAR09910)
   ATP [cytosol] + H2O [cytosol] + riboflavin [cytosol] => ADP [cytosol] + H+ [cytosol] + Pi [cytosol] + riboflavin [extracellular]
   Genes: SLC52A1 or SLC52A2
   Evidence: PMID 21854757, 20463145

2717. K Transport (MAR08976)
   H+ [cytosol] + K+ [extracellular] => H+ [extracellular] + K+ [cytosol] Closed in the default model.

2718. Transport Reaction for Malate (MAR08980)
   malate [peroxisome] => malate [cytosol]
   Evidence: PMID 17173541 Closed in the default model.

2719. Transport of NAD into Mitochondria (MAR08982)
   NAD+ [cytosol] => NAD+ [mitochondria] Closed in the default model.

2720. (R)-Pantetheine Amidohydrolase (MAR08986)
   H2O + pantetheine => pantothenate + cysteamine  (extracellular) Closed in the default model.

2721. Cysteamine:Oxygen Oxidoreductase, Extracellular (MAR07817)
   O2 + cysteamine => H+ + hypotaurine  (extracellular) Closed in the default model.

2722. MAR04721
   Na+ [extracellular] + pantothenate [extracellular] => Na+ [cytosol] + pantothenate [cytosol]
   Genes: SLC5A6
   Evidence: PMID 10334869, 12603856, 17024033, 9516450

2723. Release of Pantothenate (MAR07191)
   pantothenate [cytosol] => pantothenate [extracellular]
   Evidence: PMID 21749321 Closed in the default model.

2724. MAR08930
   ATP [cytosol] + H2O [cytosol] + 2 Na+ [extracellular] + pantothenate [extracellular] => ADP [cytosol] + H+ [cytosol] + 2 Na+ [cytosol] + pantothenate [cytosol] + Pi [cytosol]
   Genes: SLC5A6

2725. MAR09607
   2 Na+ [extracellular] + pantothenate [extracellular] => 2 Na+ [cytosol] + pantothenate [cytosol]
   Genes: SLC5A6

2726. Pantothenate Sodium Symporter Ii (MAR01636)
   ATP [cytosol] + H2O [cytosol] + Na+ [extracellular] + pantothenate [extracellular] => ADP [cytosol] + H+ [cytosol] + Na+ [cytosol] + pantothenate [cytosol] + Pi [cytosol]
   Genes: SLC5A6
   Evidence: PMID 10329687, 10334869, 12646417, 15561972, 9516450

2727. Transport of (R)-Pantothenate (MAR09057)
   pantothenate [extracellular] => pantothenate [cytosol] Closed in the default model.

2728. Diphopshate Transporter, Mitochondrial (MAR08987)
   PPi [cytosol] => PPi [mitochondria] Closed in the default model.

2729. Phosphopantetheine Adenylyltransferase, Extracellular (MAR08990)
   ATP + H+ + phosphopantetheine => PPi + dephospho-CoA  (extracellular) Closed in the default model.

2730. Transport of Ubiquinol into Lymph (MAR08991)
   ubiquinol [cytosol] <=> ubiquinol [extracellular]
   Evidence: PMID 17482886

2731. Secretion of Sulfocysteine into Extracellular Space (MAR08994)
   S-Sulfo-L-Cysteine [cytosol] => S-Sulfo-L-Cysteine [extracellular]
   Evidence: PMID 2621485 Closed in the default model.

2732. Transport of Ubiquinol into Cytosol (MAR08997)
   ubiquinol [mitochondria] <=> ubiquinol [cytosol]

2733. Transport of Ubiquinone into Mitochondria (MAR08998)
   ubiquinone [cytosol] => ubiquinone [mitochondria] Closed in the default model.

2734. Transport of 3- (4-Hydroxyphenyl)Pyruvate (MAR08999)
   4-hydroxyphenylpyruvate [extracellular] <=> 4-hydroxyphenylpyruvate [cytosol]

2735. MAR06781
   4-hydroxyphenylpyruvate [cytosol] + H+ [cytosol] => 4-hydroxyphenylpyruvate [mitochondria] + H+ [mitochondria] Closed in the default model.

2736. Transport of 3-Methyl-2-Oxobutanoate (MAR09000)
   3-methyl-2-oxobutyrate [extracellular] <=> 3-methyl-2-oxobutyrate [cytosol]

2737. MAR03746
   3-methyl-2-oxobutyrate [cytosol] <=> 3-methyl-2-oxobutyrate [mitochondria]

2738. 3-Methyl-2-Oxobutanoate Mitochondrial Transport via Proton Symport (MAR00045)
   3-methyl-2-oxobutyrate [cytosol] + H+ [cytosol] => 3-methyl-2-oxobutyrate [mitochondria] + H+ [mitochondria]
   Evidence: PMID 8428987 Closed in the default model.

2739. Transport of 3-Methyl-2-Oxopentanoate (MAR09001)
   2-oxo-3-methylvalerate [extracellular] <=> 2-oxo-3-methylvalerate [cytosol]

2740. MAR08093
   2-oxo-3-methylvalerate [cytosol] + H+ [cytosol] => 2-oxo-3-methylvalerate [mitochondria] + H+ [mitochondria]

2741. Transport of 4-Methyl-2-Oxopentanoate (MAR09003)
   4-methyl-2-oxopentanoate [extracellular] <=> 4-methyl-2-oxopentanoate [cytosol]

2742. MAR08099
   4-methyl-2-oxopentanoate [cytosol] + H+ [cytosol] => 4-methyl-2-oxopentanoate [mitochondria] + H+ [mitochondria]

2743. Transport of 5-S-Methyl-5-Thioadenosine (MAR09004)
   5-methylthioadenosine [extracellular] <=> 5-methylthioadenosine [cytosol]

2744. Transport of 5-Oxoprolinate (MAR09005)
   2 Na+ [extracellular] + 5-oxoproline [extracellular] <=> 5-oxoproline [cytosol] + 2 Na+ [cytosol]

2745. Transport of S-Adenosyl-L-Homocysteine (MAR09006)
   SAH [extracellular] <=> SAH [cytosol]

2746. Transport of 5-Amino-1- (5-Phospho-D-Ribosyl)Imidazole-4-Carboxamide (MAR09007), EC 1.1.1.44
   AICAR [extracellular] => AICAR [cytosol] Closed in the default model.

2747. Transport of Anthranilate (MAR09008)
   anthranilate [extracellular] <=> anthranilate [cytosol]

2748. Transport of N-Carbamoyl-L-Aspartate (MAR09009)
   N-carbamoyl-L-aspartate [extracellular] => N-carbamoyl-L-aspartate [cytosol] Closed in the default model.

2749. Transport of Glyceraldehyde (MAR09060)
   Na+ [extracellular] + glyceraldehyde [extracellular] <=> glyceraldehyde [cytosol] + Na+ [cytosol]

2750. Transport of 3-Ureidopropionate (MAR09526)
   H+ [extracellular] + 3-ureidopropionate [extracellular] => 3-ureidopropionate [cytosol] + H+ [cytosol] Closed in the default model.

2751. Transport of 3-Ureidopropionate (MAR09533)
   3-ureidopropionate [extracellular] => 3-ureidopropionate [cytosol] Closed in the default model.

2752. Transport of 3-Hydroxyanthranilate (MAR09723)
   3-hydroxyanthranilate [extracellular] <=> 3-hydroxyanthranilate [cytosol]

2753. Transport of 2-Phospho-D-Glycerate (MAR09820)
   2-phospho-D-glycerate [extracellular] <=> 2-phospho-D-glycerate [cytosol]

2754. Transport of Choline Phosphate (MAR09822)
   phosphocholine [extracellular] <=> phosphocholine [cytosol]

2755. MAR08244
   phosphocholine [cytosol] => phosphocholine [lysosome] Closed in the default model.

2756. MAR08243
   phosphocholine [cytosol] <=> phosphocholine [Golgi apparatus]

2757. Choline Phosphate Intracellular Transport (MAR12097)
   phosphocholine [cytosol] <=> phosphocholine [nucleus]

2758. Transport of Cystine (MAR09823)
   L-cystathionine [extracellular] <=> L-cystathionine [cytosol]

2759. Transport of dCMP (MAR09824)
   dCMP [extracellular] => dCMP [cytosol] Closed in the default model.

2760. DCMPtm (MAR13075)
   dCMP [mitochondria] <=> dCMP [cytosol]

2761. Transport of Dimethylglycine (MAR09826)
   dimethylglycine [extracellular] <=> dimethylglycine [cytosol]

2762. MAR08438
   dimethylglycine [cytosol] => dimethylglycine [mitochondria] Closed in the default model.

2763. Transport of Fumarate (MAR09828)
   fumarate [extracellular] <=> fumarate [cytosol]

2764. MAR03971
   fumarate [cytosol] + Pi [mitochondria] => fumarate [mitochondria] + Pi [cytosol]
   Genes: SLC25A10

2765. Transport of Glycerophosphocholine (MAR09829)
   sn-glycerol-3-PC [extracellular] <=> sn-glycerol-3-PC [cytosol]

2766. Transport of D-Glucuronate (MAR09830)
   glucuronate [extracellular] <=> glucuronate [cytosol]

2767. MAR08887
   glucuronate [cytosol] + H+ [cytosol] <=> glucuronate [lysosome] + H+ [lysosome]
   Genes: SLC17A5

2768. MAR08886
   glucuronate [cytosol] => glucuronate [endoplasmic reticulum] Closed in the default model.

2769. Transport of Xanthine (MAR09833)
   xanthine [extracellular] <=> xanthine [cytosol]

2770. MAR04647
   xanthine [cytosol] => xanthine [peroxisome] Closed in the default model.

2771. Transport of XMP (MAR09834)
   xanthosine-5-phosphate [extracellular] => xanthosine-5-phosphate [cytosol] Closed in the default model.

2772. Transport of Xanthosine (MAR09835)
   xanthosine [extracellular] <=> xanthosine [cytosol]

2773. Transport of 3-Phospho-D-Glycerate (MAR09836)
   3-phospho-D-glycerate [extracellular] <=> 3-phospho-D-glycerate [cytosol]

2774. MAR04367
   3-phospho-D-glycerate [cytosol] <=> 3-phospho-D-glycerate [mitochondria]
   Evidence: PMID 4358819

2775. Transport of UDP-Glucuronate (MAR09837)
   UDP-glucuronate [extracellular] <=> UDP-glucuronate [cytosol]

2776. MAR07568, EC 2.4.1.212
   UDP-glucuronate [cytosol] + UDP-N-acetylglucosamine [cytosol] => 2 H+ [cytosol] + hyaluronan biosynthesis, precursor 1 [extracellular] + 2 UDP [cytosol]
   Genes: HAS3 or HAS1 or HAS2 Closed in the default model.

2777. MAR07569, EC 2.4.1.212
   hyaluronan biosynthesis, precursor 1 [extracellular] + UDP-glucuronate [cytosol] + UDP-N-acetylglucosamine [cytosol] => 2 H+ [cytosol] + hyaluronate [extracellular] + 2 UDP [cytosol]
   Genes: HAS3 or HAS1 or HAS2 Closed in the default model.

2778. MAR07570
   hyaluronate [extracellular] => hyaluronate [lysosome]

2779. MAR04123
   UDP-glucuronate [cytosol] => UDP-glucuronate [endoplasmic reticulum]
   Evidence: PMID 16611737, 18307097 Closed in the default model.

2780. Transport of IMP (MAR09838)
   IMP [extracellular] <=> IMP [cytosol]

2781. Transport of Glycerophosphoric Acid (MAR09839)
   sn-glycerol-3-phosphate [extracellular] <=> sn-glycerol-3-phosphate [cytosol]

2782. MAR06389
   Pi [mitochondria] + sn-glycerol-3-phosphate [cytosol] => Pi [cytosol] + sn-glycerol-3-phosphate [mitochondria]
   Genes: SLC37A1
   Evidence: PMID 12811562

2783. MAR08891
   sn-glycerol-3-phosphate [cytosol] => sn-glycerol-3-phosphate [mitochondria] Closed in the default model.

2784. MAR05414
   sn-glycerol-3-phosphate [cytosol] => sn-glycerol-3-phosphate [peroxisome]
   Evidence: PMID 17045662 Closed in the default model.

2785. Formation of Glycerol-3-Phosphate (MAR09958), EC 3.1.1.4
   Glycerol 2-Phosphate <=> sn-glycerol-3-phosphate  (cytosol)
   Evidence: PMID 182119, 3829393

2786. Transport of Nicotinate D-Ribonucleotide (MAR09840)
   nicotinate ribonucleotide [extracellular] => nicotinate ribonucleotide [cytosol] Closed in the default model.

2787. MAR04275
   nicotinate ribonucleotide [cytosol] <=> nicotinate ribonucleotide [nucleus]

2788. Transport of Orotidylic Acid (MAR09841)
   orotidine-5-phosphate [extracellular] => orotidine-5-phosphate [cytosol] Closed in the default model.

2789. Heme Transport by ABCg2 (MAR09899)
   ATP [cytosol] + H2O [cytosol] + heme [cytosol] => ADP [cytosol] + H+ [cytosol] + heme [extracellular] + Pi [cytosol]
   Genes: ABCG2

2790. Transport of L-Arginosuccinic Acid (MAR09911)
   argininosuccinate [cytosol] => argininosuccinate [extracellular]

2791. Transport of Azelaic Acid (C08261, Azelate), Extracellular (MAR09929)
   azelaic acid [cytosol] <=> azelaic acid [extracellular]

2792. Secretion of 3-Methyl-Thio-Propionate (MAR09955), EC 3.1.1.3
   3-Methyl-Thio-Propionate [cytosol] => 3-Methyl-Thio-Propionate [extracellular]
   Evidence: PMID 3899101, 3085650, 1770796, 3689352 Closed in the default model.

2793. Transport of Phenyl Lactate (MAR09960), EC 3.1.1.4
   H+ [cytosol] + Phenyllactate [cytosol] => H+ [extracellular] + Phenyllactate [extracellular] Closed in the default model.

2794. Transport of 21-Hydroxypregnenolone, Active Transport (MAR09965), EC 3.1.1.4
   21-hydroxypregnenolone [cytosol] + ATP [cytosol] + H2O [cytosol] => ADP [cytosol] + H+ [cytosol] + Pi [cytosol] + 21-hydroxypregnenolone [extracellular] Closed in the default model.

2795. Transport of 21-Hydroxypregnenolone, Diffusion (MAR09966), EC 3.1.1.4
   21-hydroxypregnenolone [cytosol] => 21-hydroxypregnenolone [extracellular] Closed in the default model.

2796. Transport of 3- (4-Hydroxyphenyl)Lactate (MAR09968), EC 3.1.1.4
   4-hydroxyphenyllactate [cytosol] + H+ [cytosol] <=> H+ [extracellular] + 4-hydroxyphenyllactate [extracellular]

2797. Transport of 3- (3-Hydroxy-Phenyl)Propionate Hydroxy Derivative Glucuronide into Urine (MAR09970), EC 3.1.1.4
   3-(3-Hydroxy-Phenyl)Propionate Hydroxy Derivative Glucuronide [cytosol] <=> 3-(3-Hydroxy-Phenyl)Propionate Hydroxy Derivative Glucuronide [extracellular]
   Evidence: PMID 11375750

2798. Transpot of 3-Hydroxypropionate (MAR09972), EC 3.1.1.4
   hydracrylate [cytosol] <=> hydracrylate [extracellular]

2799. Transport of 3-Methoxytyramine, Diffusion (MAR09976), EC 3.1.1.4
   3-methoxytyramine [cytosol] => 3-methoxytyramine [extracellular] Closed in the default model.

2800. Transport of 3-Ureidoisobutyrate, Diffusion (MAR09977), EC 3.1.1.4
   3-ureidoisobutyrate [cytosol] => 3-ureidoisobutyrate [extracellular] Closed in the default model.

2801. Diffusion of 4-Acetamidobutanoate (MAR09978), EC 3.1.1.4
   4-acetamidobutanoate [extracellular] <=> 4-acetamidobutanoate [cytosol]

2802. Transport of 4- (Trimethylammonio)Butanoate, Sodium Symport (MAR09979), EC 3.1.1.4
   gamma-butyrobetaine [cytosol] + Na+ [cytosol] <=> Na+ [extracellular] + gamma-butyrobetaine [extracellular]

2803. Transport of 4- (Trimethylammonio)Butanoate, Proton Symport (MAR09980), EC 3.1.1.4
   gamma-butyrobetaine [cytosol] + H+ [cytosol] => H+ [extracellular] + gamma-butyrobetaine [extracellular] Closed in the default model.

2804. Transport of 5, 6-Dihydrouracil, Sodium Symport (MAR09983), EC 3.1.1.4
   5,6-Dihydrouracil [cytosol] + Na+ [cytosol] <=> Na+ [extracellular] + 5,6-Dihydrouracil [extracellular]

2805. Transport of 5, 6-Dihydrouracil, Diffusion (MAR09984), EC 3.1.1.4
   5,6-Dihydrouracil [cytosol] => 5,6-Dihydrouracil [extracellular] Closed in the default model.

2806. Transport of 5(S)-HPETE, Active Transport (MAR09986), EC 3.1.1.4
   5(S)-HPETE [cytosol] + ATP [cytosol] + H2O [cytosol] => ADP [cytosol] + H+ [cytosol] + Pi [cytosol] + 5(S)-HPETE [extracellular]
   Evidence: PMID 9831619, 5555776, 23104810 Closed in the default model.

2807. Transport of 5(S)-HPETE, Diffusion (MAR09987), EC 3.1.1.4
   5(S)-HPETE [cytosol] => 5(S)-HPETE [extracellular] Closed in the default model.

2808. D-Arabitol Transport via Diffusion (MAR09990), EC 3.1.1.4
   D-Arabitol [extracellular] => D-Arabitol [cytosol] Closed in the default model.

2809. D-Arabitol Transport in via Proton Symporter (MAR09991), EC 3.1.1.4
   H+ [extracellular] + D-Arabitol [extracellular] <=> H+ [cytosol] + D-Arabitol [cytosol]

2810. Transport of N-Acetyl-L-Glutamate, Diffusion (MAR09993), EC 3.1.1.4
   N-acetyl-L-glutamate [cytosol] => N-acetyl-L-glutamate [extracellular] Closed in the default model.

2811. Intra-Cellular Transport of Acetyl-Glycine (MAR09994), EC 3.1.1.4
   Acetyl-Glycine [mitochondria] <=> Acetyl-Glycine [cytosol]
   Evidence: PMID 24816252

2812. Extracellular Transport of Acetyl-Glycine (MAR09995), EC 3.1.1.4
   Acetyl-Glycine [cytosol] <=> Acetyl-Glycine [extracellular]
   Evidence: PMID 24816252

2813. Intracellular Transport of Acetyl-Lysine (MAR09997), EC 3.1.1.4
   Acetyl-L-Lysine [mitochondria] => Acetyl-L-Lysine [cytosol] Closed in the default model.

2814. Transport of Acetyl-Lysine, Extracellular (MAR09996), EC 3.1.1.4
   Acetyl-L-Lysine [cytosol] => Acetyl-L-Lysine [extracellular] Closed in the default model.

2815. Diffusion of N(2)-Acetyl-L-Ornithine (MAR09998), EC 3.1.1.4
   N-acetylornithine [cytosol] <=> N-acetylornithine [extracellular]

2816. Intra-Cellular Transport of Acetyl-Threonine (MAR09999), EC 3.1.1.4
   Acetyl-Threonine [mitochondria] => Acetyl-Threonine [cytosol]
   Evidence: PMID 24816252 Closed in the default model.

2817. Extracellular Transport of Acetyl-Threonine (MAR10000), EC 3.1.1.4
   Acetyl-Threonine [cytosol] => Acetyl-Threonine [extracellular]
   Evidence: PMID 24816252 Closed in the default model.

2818. Transport of Adipic Acid, Diffusion (MAR10001), EC 3.1.1.4
   Adipic Acid [cytosol] <=> Adipic Acid [extracellular]
   Evidence: PMID 20086080, 16829065, 19801636, 10446294

2819. Secretion of 2-Hydroxyadipic Acid (MAR10002), EC 3.1.1.4
   2-Hydroxyadipic Acid [cytosol] => 2-Hydroxyadipic Acid [extracellular] Closed in the default model.

2820. Transport of Allantoin (MAR10003), EC 3.1.1.4
   allantoin [cytosol] <=> allantoin [extracellular]

2821. Transport of S-Adenosyl-L-Methionine, Paracellular Transport (MAR10004), EC 3.1.1.4
   SAM [cytosol] => SAM [extracellular]
   Evidence: PMID 15901349 Closed in the default model.

2822. Secretion of 19-Hydroxyandrost-4-Ene-3, 17-Dione (MAR10005), EC 3.1.2.2
   19-Hydroxyandrost-4-Ene-3,17-Dione [cytosol] => 19-Hydroxyandrost-4-Ene-3,17-Dione [extracellular] Closed in the default model.

2823. Transport of Biliverdin (MAR10006), EC 3.1.2.2
   biliverdin [cytosol] + Na+ [cytosol] <=> Na+ [extracellular] + biliverdin [extracellular]

2824. (S)-2-Aminobutanoate (MAR10007), EC 3.1.2.2
   (S)-2-aminobutanoate [cytosol] <=> (S)-2-aminobutanoate [extracellular]

2825. Transport of N-Acetylmethionine, Extracellular (MAR10008), EC 3.1.4.2
   Na+ [cytosol] + N-acetylmethionine [cytosol] <=> Na+ [extracellular] + N-acetylmethionine [extracellular]
   Genes: SLC13A3
   Evidence: PMID 15337171, 21554324

2826. Transport of N-Acetylmethionine, Intracellular (MAR10009), EC 3.5.1.17
   N-acetylmethionine [cytosol] => N-acetylmethionine [mitochondria]
   Evidence: PMID 15337171, 21554324 Closed in the default model.

2827. Transport of Lithocholate, Intracellular (MAR10012)
   lithocholate [endoplasmic reticulum] => lithocholate [cytosol] Closed in the default model.

2828. Transport of Lithocholate, Intracellular (MAR10013)
   lithocholate [peroxisome] => lithocholate [cytosol] Closed in the default model.

2829. Transport of Deoxycholate (MAR10014)
   3alpha,12alpha-dihydroxy-5beta-cholanate [cytosol] + ATP [cytosol] + H2O [cytosol] => ADP [cytosol] + H+ [cytosol] + Pi [cytosol] + 3alpha,12alpha-dihydroxy-5beta-cholanate [extracellular]
   Genes: ABCB11 or ABCC3 or ABCC11 Closed in the default model.

2830. Transport of 13(S)-HPODE, Active (MAR10016)
   13(S)-HPODE [cytosol] + ATP [cytosol] + H2O [cytosol] => ADP [cytosol] + H+ [cytosol] + Pi [cytosol] + 13(S)-HPODE [extracellular]
   Evidence: PMID 9831619, 5555776, 23104810 Closed in the default model.

2831. Transport of 13(S)-HPODE, Diffusion (MAR10017)
   13(S)-HPODE [cytosol] <=> 13(S)-HPODE [extracellular]

2832. Transport of 5(S)-HETE, Active Transport (MAR10018)
   5(S)-HETE [cytosol] + ATP [cytosol] + H2O [cytosol] => ADP [cytosol] + H+ [cytosol] + Pi [cytosol] + 5(S)-HETE [extracellular]
   Evidence: PMID 9831619, 5555776, 23104810 Closed in the default model.

2833. Transport of 5(S)-HETE, Diffusion (MAR10019)
   5(S)-HETE [cytosol] <=> 5(S)-HETE [extracellular]

2834. Transport of Taurodeoxycholate (MAR10020)
   ATP [cytosol] + H2O [cytosol] + taurodeoxycholate [cytosol] => ADP [cytosol] + H+ [cytosol] + Pi [cytosol] + taurodeoxycholate [extracellular]
   Genes: ABCB11 or ABCC3 or ABCC11 Closed in the default model.

2835. Transport of Prostaglandin A2, Intracellular (MAR10032)
   prostaglandin A2 [mitochondria] => prostaglandin A2 [cytosol] Closed in the default model.

2836. Transport of Lipoxin A4, Proton Symport (MAR10136)
   H+ [cytosol] + lipoxin A4 [cytosol] <=> H+ [extracellular] + lipoxin A4 [extracellular]
   Evidence: PMID 7810593

2837. Transport of Lipoxin B4, Proton Symport (MAR10137)
   H+ [cytosol] + lipoxin B4 [cytosol] => H+ [extracellular] + lipoxin B4 [extracellular]
   Evidence: PMID 7810593 Closed in the default model.

2838. Transport of Anandamide, Diffusion (MAR10140)
   anandamide [cytosol] <=> anandamide [extracellular]
   Evidence: PMID 15979096, 15930521

2839. Transport of 5, 6-EET, Active Transport (MAR10141)
   5,6-EET [cytosol] + ATP [cytosol] + H2O [cytosol] => ADP [cytosol] + H+ [cytosol] + Pi [cytosol] + 5,6-EET [extracellular]
   Evidence: PMID 9831619, 5555776, 23104810 Closed in the default model.

2840. Transport of 5, 6-EET, Diffusion (MAR10142)
   5,6-EET [cytosol] <=> 5,6-EET [extracellular]

2841. Transport of 8, 9-EET, Diffusion (MAR10143)
   8,9-EET [cytosol] <=> 8,9-EET [extracellular]

2842. Transport of 8, 9-EET, Active Transport (MAR10144)
   8,9-EET [cytosol] + ATP [cytosol] + H2O [cytosol] => ADP [cytosol] + H+ [cytosol] + Pi [cytosol] + 8,9-EET [extracellular]
   Evidence: PMID 9831619, 5555776, 23104810 Closed in the default model.

2843. Transport of 9 (10)-Epome, Active Transport (MAR10148)
   9(10)-EpOME [cytosol] + ATP [cytosol] + H2O [cytosol] => ADP [cytosol] + H+ [cytosol] + Pi [cytosol] + 9(10)-EpOME [extracellular]
   Evidence: PMID 9831619, 5555776, 23104810 Closed in the default model.

2844. Transport of 9 (10)-Epome, Diffusion (MAR10149)
   9(10)-EpOME [cytosol] <=> 9(10)-EpOME [extracellular]

2845. Transport of 12 (13)-Epome, FATP (MAR10150)
   12(13)-EpOME [cytosol] + ATP [cytosol] + H2O [cytosol] => ADP [cytosol] + H+ [cytosol] + Pi [cytosol] + 12(13)-EpOME [extracellular]
   Evidence: PMID 9831619, 5555776, 23104810 Closed in the default model.

2846. Transport of 12 (13)-Epome, Diffusion (MAR10151)
   12(13)-EpOME [cytosol] <=> 12(13)-EpOME [extracellular]

2847. Transport of 6-Oxo-Prostaglandin F1Alpha, Intracellular (MAR10153)
   6-oxo-prostaglandin F1alpha [endoplasmic reticulum] <=> 6-oxo-prostaglandin F1alpha [cytosol]

2848. Transport of 5Beta-Cholestane-3Alpha, 7Alpha, 12Alpha, 24S, 25-Pentol, Active Transport (MAR10155)
   ATP [cytosol] + H2O [cytosol] + 5beta-cholestane-3alpha,7alpha,12alpha,24s,25-pentol [cytosol] => ADP [cytosol] + H+ [cytosol] + Pi [cytosol] + 5beta-cholestane-3alpha,7alpha,12alpha,24s,25-pentol [extracellular]
   Genes: ABCB11 or ABCC3 or ABCC11 Closed in the default model.

2849. Active Transport of 8-Dehydrocholesterol (MAR10157)
   ATP [cytosol] + H2O [cytosol] + 8-Dehydrocholesterol [cytosol] => ADP [cytosol] + H+ [cytosol] + Pi [cytosol] + 8-Dehydrocholesterol [extracellular] Closed in the default model.

2850. Transport of 8-Dehydrocholesterol, Diffusion (MAR10158)
   8-Dehydrocholesterol [cytosol] => 8-Dehydrocholesterol [extracellular] Closed in the default model.

2851. Transport of Acetyl-Alanine (MAR10159)
   N-acetyl-L-alanine [cytosol] <=> N-acetyl-L-alanine [extracellular]

2852. Transport of N-Acetyl-L-Asparagine (MAR10160)
   N-acetyl-L-asparagine [cytosol] => N-acetyl-L-asparagine [extracellular] Closed in the default model.

2853. Transport for Beta-Hydroxy-Beta-Methylbutyrate (MAR10161)
   beta-hydroxy-beta-methylbutyrate [cytosol] <=> beta-hydroxy-beta-methylbutyrate [extracellular]

2854. Transport of 6-Trans-Leukotriene B4, Active Transport (MAR10163)
   6-trans-LTB4 [cytosol] + ATP [cytosol] + H2O [cytosol] => ADP [cytosol] + H+ [cytosol] + Pi [cytosol] + 6-trans-LTB4 [extracellular]
   Evidence: PMID 7966417

2855. Transport of Cis, Cis-11, 14-Eicosadienoyl Coenzyme A, Active Transport (MAR10166)
   ATP [cytosol] + H2O [cytosol] + Cis,Cis-11,14-Eicosadienoic Acid [cytosol] => ADP [cytosol] + H+ [cytosol] + Pi [cytosol] + Cis,Cis-11,14-Eicosadienoic Acid [extracellular]
   Evidence: PMID 24653705, 9831619, 5555776, 23104810 Closed in the default model.

2856. Transport of Cis, Cis-11, 14-Eicosadienoyl Coenzyme A, Diffusion (MAR10167)
   Cis,Cis-11,14-Eicosadienoic Acid [cytosol] <=> Cis,Cis-11,14-Eicosadienoic Acid [extracellular]

2857. Transport of Androsterone Sulfate (MAR10169)
   androsterone sulfate [cytosol] <=> androsterone sulfate [extracellular]
   Evidence: PMID 20649839, 16317684

2858. Transport of 5, 12, 20-Trihete, Active Transport (MAR10170)
   5,12,20-TriHETE [cytosol] + ATP [cytosol] + H2O [cytosol] => ADP [cytosol] + H+ [cytosol] + Pi [cytosol] + 5,12,20-TriHETE [extracellular]
   Evidence: PMID 7966417 Closed in the default model.

2859. Transport of Leukotriene B5, Active Transport (MAR10172)
   ATP [cytosol] + H2O [cytosol] + leukotriene B5 [cytosol] => ADP [cytosol] + H+ [cytosol] + Pi [cytosol] + leukotriene B5 [extracellular]
   Evidence: PMID 7966417

2860. Intracellular Transport of Cortisone (MAR10175)
   cortisone [endoplasmic reticulum] => cortisone [cytosol]
   Evidence: PMID 20649839, 16317684 Closed in the default model.

2861. Extracellular Transport of Cortisone (MAR10174)
   cortisone [cytosol] <=> cortisone [extracellular]
   Evidence: PMID 20649839, 16317684

2862. Transport of Dodecanedioic Acid by FATP (MAR10176)
   ATP [cytosol] + H2O [cytosol] + Dodecanedioic Acid [cytosol] => ADP [cytosol] + H+ [cytosol] + Pi [cytosol] + Dodecanedioic Acid [extracellular]
   Evidence: PMID 24653705, 9831619, 5555776, 23104810 Closed in the default model.

2863. Transport of Dodecanedioic Acid by Diffusion (MAR10177)
   Dodecanedioic Acid [cytosol] <=> Dodecanedioic Acid [extracellular]

2864. Transport of N-Formimidoyl-L-Glutamate (MAR10355)
   N-formimino-L-glutamate [cytosol] <=> N-formimino-L-glutamate [extracellular]

2865. Transport of Galactitol (MAR10356)
   galactitol [cytosol] <=> galactitol [extracellular]

2866. Transport of Glycerol-2-Phosphate (MAR10359)
   2 H+ [cytosol] + Glycerol 2-Phosphate [cytosol] => 2 H+ [extracellular] + Glycerol 2-Phosphate [extracellular] Closed in the default model.

2867. Transport of Methylmalonate, Antiport with Phsophate (MAR10366)
   methylmalonate [cytosol] + Pi [extracellular] => Pi [cytosol] + methylmalonate [extracellular]
   Evidence: PMID 18213522 Closed in the default model.

2868. Transport of Hexadecanediocacid by FATP (MAR10368)
   ATP [cytosol] + H2O [cytosol] + Hexadecanediocacid [cytosol] => ADP [cytosol] + H+ [cytosol] + Pi [cytosol] + Hexadecanediocacid [extracellular]
   Evidence: PMID 24653705, 9831619, 5555776, 23104810 Closed in the default model.

2869. Transport of Hexadecanediocacid by Diffusion (MAR10369)
   Hexadecanediocacid [cytosol] <=> Hexadecanediocacid [extracellular]
   Evidence: PMID 10331655, 11478366

2870. Transport of Homogentisate (MAR10370)
   homogentisate [cytosol] <=> homogentisate [extracellular]

2871. Transport of Homocitrulline (MAR10372)
   Homocitrulline [cytosol] <=> Homocitrulline [extracellular]

2872. 3- (3-Hydroxyphenyl)Propionate Transport via Proton Symport, Reversible into Caco 2 Cells (MAR10373)
   H+ [extracellular] + 3-(3-Hydroxy-Phenyl)Propionate [extracellular] <=> H+ [cytosol] + 3-(3-Hydroxy-Phenyl)Propionate [cytosol]
   Evidence: PMID 15479001, 12663291, 12739169

2873. Transport of Hexanoate, Peroxisome (MAR10376)
   hexanoyl-CoA [peroxisome] <=> hexanoyl-CoA [cytosol]

2874. MAR00169
   hexanoyl-CoA [cytosol] <=> hexanoyl-CoA [mitochondria]
   Genes: DBI

2875. Transport of Hexanoate, Cytosol (MAR10375)
   hexanoyl-CoA [cytosol] <=> hexanoyl-CoA [extracellular]

2876. Transport of W-Carboxy Leukotriene B4, Active Transport (MAR10380)
   20-COOH-LTB4 [cytosol] + ATP [cytosol] + H2O [cytosol] => ADP [cytosol] + H+ [cytosol] + Pi [cytosol] + 20-COOH-LTB4 [extracellular]
   Evidence: PMID 7966417 Closed in the default model.

2877. Transport of W-Hydroxyl Leukotriene B4, Intracellular Transport (MAR10382)
   20-OH-LTB4 [endoplasmic reticulum] + ATP [endoplasmic reticulum] + H2O [endoplasmic reticulum] => 20-OH-LTB4 [cytosol] + ADP [endoplasmic reticulum] + H+ [endoplasmic reticulum] + Pi [endoplasmic reticulum]
   Evidence: PMID 7966417 Closed in the default model.

2878. Transport of W-Hydroxyl Leukotriene B4, Active Transport (MAR10381)
   20-OH-LTB4 [cytosol] + ATP [cytosol] + H2O [cytosol] => ADP [cytosol] + H+ [cytosol] + Pi [cytosol] + 20-OH-LTB4 [extracellular]
   Evidence: PMID 7966417 Closed in the default model.

2879. Transport of L-Pipecolic Acid by Sodium Symport, Extracellular (MAR10384)
   Na+ [cytosol] + L-pipecolate [cytosol] <=> Na+ [extracellular] + L-pipecolate [extracellular]
   Evidence: PMID 7464982